One subsystem of blankName (saracardoso/Metabolic_Models), a genome-scale metabolic model of Homo sapiens: 4034 reactions and 586 genes (part 7 of 21).

1019. MAR05544
   proline [cytosol] + tyrosine [extracellular] ⇌ proline [extracellular] + tyrosine [cytosol]
   Genes: SLC7A5
   Evidence: PMID 14770309, 14770310

1020. MAR05564
   proline [cytosol] + valine [extracellular] ⇌ proline [extracellular] + valine [cytosol]
   Genes: SLC7A5
   Evidence: PMID 14770309, 14770310

1021. MAR05565
   proline [cytosol] + threonine [extracellular] ⇌ proline [extracellular] + threonine [cytosol]
   Genes: SLC7A5
   Evidence: PMID 14770309, 14770310

1022. MAR05740
   Na+ [extracellular] + proline [extracellular] + serine [cytosol] → Na+ [cytosol] + proline [cytosol] + serine [extracellular]
   Genes: SLC7A6
   Evidence: PMID 14770309, 14770310

1023. MAR05527
   proline [cytosol] + tryptophan [extracellular] → proline [extracellular] + tryptophan [cytosol]
   Genes: SLC7A5 or ABCA1
   Evidence: PMID 14770309, 14770310 Closed in the default model.

1024. MAR05742
   Na+ [extracellular] + proline [extracellular] + tryptophan [cytosol] → Na+ [cytosol] + proline [cytosol] + tryptophan [extracellular]
   Genes: SLC7A6
   Evidence: PMID 14770309, 14770310

1025. MAR05641
   Na+ [extracellular] + proline [cytosol] + serine [extracellular] → Na+ [cytosol] + proline [extracellular] + serine [cytosol]
   Genes: SLC7A6 or SLC7A5
   Evidence: PMID 14770309, 14770310

1026. MAR05743
   Na+ [extracellular] + phenylalanine [cytosol] + proline [extracellular] → Na+ [cytosol] + phenylalanine [extracellular] + proline [cytosol]
   Genes: SLC7A6
   Evidence: PMID 14770309, 14770310

1027. Transport of L-Phenylalanine by Atb0 Transporter
   chloride [extracellular] + 2 Na+ [extracellular] + phenylalanine [extracellular] → chloride [cytosol] + 2 Na+ [cytosol] + phenylalanine [cytosol]
   Genes: SLC6A14
   Evidence: PMID 18195088 Closed in the default model.

1028. MAR05698
   Na+ [extracellular] + phenylalanine [cytosol] + tyrosine [extracellular] → Na+ [cytosol] + phenylalanine [extracellular] + tyrosine [cytosol]
   Genes: SLC7A6
   Evidence: PMID 14770309, 14770310

1029. Transport of Phenylalanine by Y+Lat1 Or Y+Lat2 with Symport of H
   arginine [cytosol] + H+ [extracellular] + phenylalanine [extracellular] → arginine [extracellular] + H+ [cytosol] + phenylalanine [cytosol]
   Genes: (SLC7A6 and SLC3A2) or (SLC7A7 and SLC3A2)
   Evidence: PMID 11546643, 18195088

1030. MAR05773
   Na+ [extracellular] + phenylalanine [cytosol] + valine [extracellular] → Na+ [cytosol] + phenylalanine [extracellular] + valine [cytosol]
   Genes: SLC7A6
   Evidence: PMID 14770309, 14770310

1031. Phenylalanine Transport by B0At3
   chloride [extracellular] + Na+ [extracellular] + phenylalanine [extracellular] → chloride [cytosol] + Na+ [cytosol] + phenylalanine [cytosol]
   Genes: CLTRN and SLC6A18 Closed in the default model.

1032. MAR05788
   Na+ [extracellular] + phenylalanine [cytosol] + threonine [extracellular] → Na+ [cytosol] + phenylalanine [extracellular] + threonine [cytosol]
   Genes: SLC7A6
   Evidence: PMID 14770309, 14770310

1033. MAR05530
   threonine [cytosol] + tryptophan [extracellular] → threonine [extracellular] + tryptophan [cytosol]
   Genes: SLC7A5 or ABCA1
   Evidence: PMID 14770309, 14770310 Closed in the default model.

1034. MAR05091
   threonine [extracellular] → threonine [cytosol]
   Genes: (SLC7A8 and SLC3A2) or SLC7A2 or SLC7A5 or SLC36A1 or SLC7A10 or SLC7A1 or SLC43A1 or SLC7A7 or SLC7A3 or SLC43A2
   Evidence: PMID 12930836, 16288981, 911815, 10049700, 10574970, 11389679, 11557028, 11564694, 12824232, 14574404 Closed in the default model.

1035. MAR05547
   threonine [cytosol] + tyrosine [extracellular] → threonine [extracellular] + tyrosine [cytosol]
   Genes: SLC7A5 or SLC4A5
   Evidence: PMID 14770309, 14770310 Closed in the default model.

1036. MAR05326
   Na+ [extracellular] + threonine [extracellular] → Na+ [cytosol] + threonine [cytosol]
   Genes: SLC6A15 or SLC38A1 or SLC38A2 or SLC38A4 or SLC6A14
   Evidence: PMID 12845534, 10823827, 11452978, 15632147 Closed in the default model.

1037. MAR05572
   threonine [cytosol] + valine [extracellular] ⇌ threonine [extracellular] + valine [cytosol]
   Genes: SLC7A5
   Evidence: PMID 14770309, 14770310

1038. MAR05785
   Na+ [extracellular] + serine [cytosol] + threonine [extracellular] → Na+ [cytosol] + serine [extracellular] + threonine [cytosol]
   Genes: SLC7A6 or SLC1A5 or SLC1A4
   Evidence: PMID 14770309, 14770310

1039. MAR05508
   serine [cytosol] + valine [extracellular] ⇌ serine [extracellular] + valine [cytosol]
   Genes: SLC7A5
   Evidence: PMID 14770309, 14770310

1040. MAR05636
   Na+ [extracellular] + serine [extracellular] + tryptophan [cytosol] → Na+ [cytosol] + serine [cytosol] + tryptophan [extracellular]
   Genes: SLC7A6 or SLC7A5
   Evidence: PMID 14770309, 14770310

1041. MAR05665
   Na+ [extracellular] + serine [cytosol] + tryptophan [extracellular] → Na+ [cytosol] + serine [extracellular] + tryptophan [cytosol]
   Genes: SLC7A6 or SLC7A5
   Evidence: PMID 14770309, 14770310

1042. MAR05638
   Na+ [extracellular] + serine [extracellular] + tyrosine [cytosol] → Na+ [cytosol] + serine [cytosol] + tyrosine [extracellular]
   Genes: SLC7A6 or SLC7A5
   Evidence: PMID 14770309, 14770310

1043. MAR05695
   Na+ [extracellular] + serine [cytosol] + tyrosine [extracellular] → Na+ [cytosol] + serine [extracellular] + tyrosine [cytosol]
   Genes: SLC7A6
   Evidence: PMID 14770309, 14770310

1044. MAR05643
   Na+ [extracellular] + serine [extracellular] + valine [cytosol] → Na+ [cytosol] + serine [cytosol] + valine [extracellular]
   Genes: SLC7A6 or SLC7A5
   Evidence: PMID 14770309, 14770310

1045. MAR05770
   Na+ [extracellular] + serine [cytosol] + valine [extracellular] → Na+ [cytosol] + serine [extracellular] + valine [cytosol]
   Genes: SLC7A6
   Evidence: PMID 14770309, 14770310

1046. MAR05644
   Na+ [extracellular] + serine [extracellular] + threonine [cytosol] → Na+ [cytosol] + serine [cytosol] + threonine [extracellular]
   Genes: SLC7A6 or SLC1A5 or SLC1A4
   Evidence: PMID 14770309, 14770310

1047. MAR08687
   cystine [extracellular] + serine [cytosol] → cystine [cytosol] + serine [extracellular]
   Genes: SLC7A9 and SLC7A6 and SLC3A1 Closed in the default model.

1048. MAR06374
   H+ [extracellular] + serine [extracellular] → H+ [cytosol] + serine [cytosol]
   Genes: SLC36A1 or SLC36A4 or SLC36A3 or SLC36A2
   Evidence: PMID 12748860 Closed in the default model.

1049. MAR05114
   serine [cytosol] → serine [mitochondria]
   Genes: SFXN1 or SFXN3
   Evidence: PMID 30442778

1050. MAR04468
   serine [cytosol] → serine [peroxisome] Closed in the default model.

1051. MAR06375
   Na+ [extracellular] + serine [extracellular] → Na+ [cytosol] + serine [cytosol]
   Genes: SLC6A15 or SLC38A1 or SLC38A2 or SLC38A4 or SLC6A19 or SLC6A14
   Evidence: PMID 12845534, 10823827, 11452978, 15632147 Closed in the default model.

1052. MAR06381
   H+ [cytosol] + Na+ [extracellular] + serine [extracellular] → H+ [extracellular] + Na+ [cytosol] + serine [cytosol]
   Genes: SLC38A5 or SLC38A1 or SLC38A2 or SLC38A4 or SLC6A14
   Evidence: PMID 12845534 Closed in the default model.

1053. MAR08735
   H+ [cytosol] + 2 Na+ [extracellular] + serine [extracellular] → H+ [extracellular] + 2 Na+ [cytosol] + serine [cytosol]
   Genes: SLC38A5 Closed in the default model.

1054. MAR09600
   chloride [extracellular] + 2 Na+ [extracellular] + serine [extracellular] → chloride [cytosol] + 2 Na+ [cytosol] + serine [cytosol]
   Genes: SLC6A9 or SLC6A14 Closed in the default model.

1055. Serine Transport by B0At3
   chloride [extracellular] + Na+ [extracellular] + serine [extracellular] → chloride [cytosol] + Na+ [cytosol] + serine [cytosol]
   Genes: CLTRN and SLC6A18 Closed in the default model.

1056. MAR05787
   Na+ [extracellular] + threonine [extracellular] + tryptophan [cytosol] → Na+ [cytosol] + threonine [cytosol] + tryptophan [extracellular]
   Genes: SLC7A6
   Evidence: PMID 14770309, 14770310

1057. MAR05674
   Na+ [extracellular] + threonine [cytosol] + tryptophan [extracellular] → Na+ [cytosol] + threonine [extracellular] + tryptophan [cytosol]
   Genes: SLC7A6 or SLC7A5
   Evidence: PMID 14770309, 14770310

1058. MAR05789
   Na+ [extracellular] + threonine [extracellular] + tyrosine [cytosol] → Na+ [cytosol] + threonine [cytosol] + tyrosine [extracellular]
   Genes: SLC7A6
   Evidence: PMID 14770309, 14770310

1059. MAR05704
   Na+ [extracellular] + threonine [cytosol] + tyrosine [extracellular] → Na+ [cytosol] + threonine [extracellular] + tyrosine [cytosol]
   Genes: SLC7A6
   Evidence: PMID 14770309, 14770310

1060. MAR05792
   Na+ [extracellular] + proline [cytosol] + threonine [extracellular] → Na+ [cytosol] + proline [extracellular] + threonine [cytosol]
   Genes: SLC7A6
   Evidence: PMID 14770309, 14770310

1061. MAR05744
   Na+ [extracellular] + proline [extracellular] + tyrosine [cytosol] → Na+ [cytosol] + proline [cytosol] + tyrosine [extracellular]
   Genes: SLC7A6
   Evidence: PMID 14770309, 14770310

1062. MAR05671
   Na+ [extracellular] + proline [cytosol] + tryptophan [extracellular] → Na+ [cytosol] + proline [extracellular] + tryptophan [cytosol]
   Genes: SLC7A6 or SLC7A5
   Evidence: PMID 14770309, 14770310

1063. MAR05748
   Na+ [extracellular] + proline [extracellular] + valine [cytosol] → Na+ [cytosol] + proline [cytosol] + valine [extracellular]
   Genes: SLC7A6
   Evidence: PMID 14770309, 14770310

1064. MAR05701
   Na+ [extracellular] + proline [cytosol] + tyrosine [extracellular] → Na+ [cytosol] + proline [extracellular] + tyrosine [cytosol]
   Genes: SLC7A6
   Evidence: PMID 14770309, 14770310

1065. MAR05749
   Na+ [extracellular] + proline [extracellular] + threonine [cytosol] → Na+ [cytosol] + proline [cytosol] + threonine [extracellular]
   Genes: SLC7A6
   Evidence: PMID 14770309, 14770310

1066. MAR05777
   Na+ [extracellular] + proline [cytosol] + valine [extracellular] → Na+ [cytosol] + proline [extracellular] + valine [cytosol]
   Genes: SLC7A6
   Evidence: PMID 14770309, 14770310

1067. MAR05879
   Na+ [extracellular] + ornithine [cytosol] + proline [extracellular] → Na+ [cytosol] + ornithine [extracellular] + proline [cytosol]
   Genes: SLC7A6
   Evidence: PMID 14770309, 14770310

1068. MAR05944
   ornithine [extracellular] + tryptophan [cytosol] → ornithine [cytosol] + tryptophan [extracellular]
   Genes: SLC7A9 and SLC7A6 and SLC3A1
   Evidence: PMID 14770309, 14770310 Closed in the default model.

1069. MAR05864
   Na+ [extracellular] + ornithine [cytosol] + tyrosine [extracellular] → Na+ [cytosol] + ornithine [extracellular] + tyrosine [cytosol]
   Genes: SLC7A6
   Evidence: PMID 14770309, 14770310

1070. MAR05945
   ornithine [extracellular] + phenylalanine [cytosol] → ornithine [cytosol] + phenylalanine [extracellular]
   Genes: SLC7A9 and SLC7A6 and SLC3A1
   Evidence: PMID 14770309, 14770310 Closed in the default model.

1071. MAR05889
   Na+ [extracellular] + ornithine [cytosol] + valine [extracellular] → Na+ [cytosol] + ornithine [extracellular] + valine [cytosol]
   Genes: SLC7A6
   Evidence: PMID 14770309, 14770310

1072. MAR05946
   ornithine [extracellular] + tyrosine [cytosol] → ornithine [cytosol] + tyrosine [extracellular]
   Genes: SLC7A9 and SLC7A6 and SLC3A1
   Evidence: PMID 14770309, 14770310 Closed in the default model.

1073. MAR05894
   Na+ [extracellular] + ornithine [cytosol] + threonine [extracellular] → Na+ [cytosol] + ornithine [extracellular] + threonine [cytosol]
   Genes: SLC7A6
   Evidence: PMID 14770309, 14770310

1074. MAR05949
   ornithine [extracellular] + proline [cytosol] → ornithine [cytosol] + proline [extracellular]
   Genes: SLC7A9 and SLC7A6 and SLC3A1
   Evidence: PMID 14770309, 14770310 Closed in the default model.

1075. MAR06301
   lysine [mitochondria] + ornithine [cytosol] + H+ [inner mitochondria] → H+ [mitochondria] + lysine [cytosol] + ornithine [mitochondria]
   Genes: SLC25A15 or SLC25A2
   Evidence: PMID 14598172 Closed in the default model.

1076. MAR05887
   lysine [cytosol] + Na+ [extracellular] + valine [extracellular] → lysine [extracellular] + Na+ [cytosol] + valine [cytosol]
   Genes: SLC7A6
   Evidence: PMID 14770309, 14770310

1077. MAR05917
   lysine [extracellular] + proline [cytosol] → lysine [cytosol] + proline [extracellular]
   Genes: SLC7A9 and SLC7A6 and SLC3A1
   Evidence: PMID 14770309, 14770310 Closed in the default model.

1078. MAR05892
   lysine [cytosol] + Na+ [extracellular] + threonine [extracellular] → lysine [extracellular] + Na+ [cytosol] + threonine [cytosol]
   Genes: SLC7A6
   Evidence: PMID 14770309, 14770310

1079. MAR05919
   lysine [extracellular] + valine [cytosol] → lysine [cytosol] + valine [extracellular]
   Genes: SLC7A9 and SLC7A6 and SLC3A1
   Evidence: PMID 14770309, 14770310 Closed in the default model.

1080. MAR06302
   lysine [cytosol] + ornithine [mitochondria] + H+ [inner mitochondria] → H+ [mitochondria] + lysine [mitochondria] + ornithine [cytosol]
   Genes: SLC25A15 or SLC25A2
   Evidence: PMID 14598172

1081. MAR06321
   H+ [cytosol] + lysine [mitochondria] → H+ [mitochondria] + lysine [cytosol]
   Genes: SLC25A15 or SLC25A2
   Evidence: PMID 14598172, 8132483 Closed in the default model.

1082. MAR08016
   lysine [cytosol] → lysine [peroxisome]

1083. MAR08918
   lysine [cytosol] ⇌ lysine [nucleus]

1084. MAR05314
   Na+ [extracellular] + valine [extracellular] → Na+ [cytosol] + valine [cytosol]
   Genes: SLC6A15 or SLC6A19 or SLC6A14
   Evidence: PMID 12930836, 17322374 Closed in the default model.

1085. MAR05089
   valine [cytosol] → valine [extracellular]
   Genes: (SLC7A8 and SLC3A2) or SLC7A2 or SLC7A5 or SLC36A1 or SLC7A1 or SLC43A1 or SLC7A7 or SLC7A3 or SLC43A2
   Evidence: PMID 12930836, 16288981, 911815, 10049700, 10574970, 11389679, 11557028, 11564694, 12824232, 14574404 Closed in the default model.

1086. MAR05529
   tryptophan [cytosol] + valine [extracellular] → tryptophan [extracellular] + valine [cytosol]
   Genes: SLC7A5 or ABCA1
   Evidence: PMID 14770309, 14770310 Closed in the default model.

1087. MAR05317
   Na+ [extracellular] + tryptophan [extracellular] → Na+ [cytosol] + tryptophan [cytosol]
   Genes: SLC6A19 or SLC6A14 Closed in the default model.

1088. MAR05080
   tryptophan [cytosol] → tryptophan [extracellular]
   Genes: (SLC7A8 and SLC3A2) or SLC7A2 or SLC7A5 or SLC16A10 or SLC36A1 or SLC7A1 or SLC43A1 or SLC7A7 or SLC7A3 or SLC43A2
   Evidence: PMID 12930836, 16288981, 911815, 10049700, 10574970, 11389679, 11557028, 11564694, 12824232, 14574404 Closed in the default model.

1089. MAR05524
   tryptophan [cytosol] + tyrosine [extracellular] ⇌ tryptophan [extracellular] + tyrosine [cytosol]
   Genes: SLC7A5
   Evidence: PMID 14770309, 14770310

1090. MAR05668
   Na+ [extracellular] + tryptophan [extracellular] + tyrosine [cytosol] → Na+ [cytosol] + tryptophan [cytosol] + tyrosine [extracellular]
   Genes: SLC7A6 or SLC7A5
   Evidence: PMID 14770309, 14770310

1091. MAR05697
   Na+ [extracellular] + tryptophan [cytosol] + tyrosine [extracellular] → Na+ [cytosol] + tryptophan [extracellular] + tyrosine [cytosol]
   Genes: SLC7A6
   Evidence: PMID 14770309, 14770310

1092. MAR05673
   Na+ [extracellular] + tryptophan [extracellular] + valine [cytosol] → Na+ [cytosol] + tryptophan [cytosol] + valine [extracellular]
   Genes: SLC7A6 or SLC7A5
   Evidence: PMID 14770309, 14770310

1093. MAR05772
   Na+ [extracellular] + tryptophan [cytosol] + valine [extracellular] → Na+ [cytosol] + tryptophan [extracellular] + valine [cytosol]
   Genes: SLC7A6
   Evidence: PMID 14770309, 14770310

1094. Transport of L-Tryptophan by Atb0 Transporter
   chloride [extracellular] + 2 Na+ [extracellular] + tryptophan [extracellular] → chloride [cytosol] + 2 Na+ [cytosol] + tryptophan [cytosol]
   Genes: SLC6A14
   Evidence: PMID 18195088 Closed in the default model.

1095. Transport of 3-Hydroxy-L-Kynurenine
   tryptophan [cytosol] + 3-hydroxy-L-kynurenine [extracellular] ⇌ 3-hydroxy-L-kynurenine [cytosol] + tryptophan [extracellular]
   Genes: SLC7A5

1096. Tyrptophan Transport by B0At3
   chloride [extracellular] + Na+ [extracellular] + tryptophan [extracellular] → chloride [cytosol] + Na+ [cytosol] + tryptophan [cytosol]
   Genes: CLTRN and SLC6A18 Closed in the default model.

1097. MAR05546
   tyrosine [cytosol] + valine [extracellular] ⇌ tyrosine [extracellular] + valine [cytosol]
   Genes: SLC7A5
   Evidence: PMID 14770309, 14770310

1098. MAR05318
   Na+ [extracellular] + tyrosine [extracellular] → Na+ [cytosol] + tyrosine [cytosol]
   Genes: SLC6A19 or SLC6A14 Closed in the default model.

1099. MAR05074
   tyrosine [cytosol] → tyrosine [extracellular]
   Genes: (SLC7A8 and SLC3A2) or SLC7A2 or SLC7A5 or SLC16A10 or SLC36A1 or SLC7A1 or SLC43A1 or SLC7A7 or SLC7A3 or SLC43A2
   Evidence: PMID 12930836, 16288981, 911815, 10049700, 10574970, 11389679, 11557028, 11564694, 12824232, 14574404 Closed in the default model.

1100. MAR05703
   Na+ [extracellular] + tyrosine [extracellular] + valine [cytosol] → Na+ [cytosol] + tyrosine [cytosol] + valine [extracellular]
   Genes: SLC7A6
   Evidence: PMID 14770309, 14770310

1101. MAR05774
   Na+ [extracellular] + tyrosine [cytosol] + valine [extracellular] → Na+ [cytosol] + tyrosine [extracellular] + valine [cytosol]
   Genes: SLC7A6
   Evidence: PMID 14770309, 14770310

1102. Transport of L-Tyrosine by Atb0 Transporter
   chloride [extracellular] + 2 Na+ [extracellular] + tyrosine [extracellular] → chloride [cytosol] + 2 Na+ [cytosol] + tyrosine [cytosol]
   Genes: SLC6A14
   Evidence: PMID 18195088 Closed in the default model.

1103. MAR05099
   tyrosine [cytosol] + H+ [inner mitochondria] → H+ [mitochondria] + tyrosine [mitochondria]
   Evidence: PMID 12930836, 16288981, 911815, 10049700, 10574970, 11389679, 11557028, 11564694, 12824232, 14574404 Closed in the default model.

1104. Vesicular Transport
   tyrosine [cytosol] → tyrosine [mitochondria]
   Evidence: PMID 10049700, 10574970, 11389679, 11557028, 11564694, 12824232, 12930836, 14574404, 16288981, 911815 Closed in the default model.

1105. Tyrosine Transport by B0At3
   chloride [extracellular] + Na+ [extracellular] + tyrosine [extracellular] → chloride [cytosol] + Na+ [cytosol] + tyrosine [cytosol]
   Genes: CLTRN and SLC6A18 Closed in the default model.

1106. MAR05794
   Na+ [extracellular] + threonine [extracellular] + valine [cytosol] → Na+ [cytosol] + threonine [cytosol] + valine [extracellular]
   Genes: SLC7A6
   Evidence: PMID 14770309, 14770310

1107. MAR05779
   Na+ [extracellular] + threonine [cytosol] + valine [extracellular] → Na+ [cytosol] + threonine [extracellular] + valine [cytosol]
   Genes: SLC7A6
   Evidence: PMID 14770309, 14770310

1108. Transport of L-Threonine by Atb0 Transporter
   chloride [extracellular] + 2 Na+ [extracellular] + threonine [extracellular] → chloride [cytosol] + 2 Na+ [cytosol] + threonine [cytosol]
   Genes: SLC6A14
   Evidence: PMID 18195088 Closed in the default model.

1109. MAR05920
   lysine [extracellular] + threonine [cytosol] → lysine [cytosol] + threonine [extracellular]
   Genes: SLC7A9 and SLC7A6 and SLC3A1
   Evidence: PMID 14770309, 14770310 Closed in the default model.

1110. MAR05952
   ornithine [extracellular] + threonine [cytosol] → ornithine [cytosol] + threonine [extracellular]
   Genes: SLC7A9 and SLC7A6 and SLC3A1
   Evidence: PMID 14770309, 14770310 Closed in the default model.

1111. MAR05117
   threonine [cytosol] → threonine [mitochondria]
   Evidence: PMID 911815, 12930836, 16288981 Closed in the default model.

1112. MAR05951
   ornithine [extracellular] + valine [cytosol] → ornithine [cytosol] + valine [extracellular]
   Genes: SLC7A9 and SLC7A6 and SLC3A1
   Evidence: PMID 14770309, 14770310 Closed in the default model.

1113. MAR09598
   chloride [extracellular] + 2 Na+ [extracellular] + valine [extracellular] → chloride [cytosol] + 2 Na+ [cytosol] + valine [cytosol]
   Genes: SLC6A9 or SLC6A14 Closed in the default model.

1114. MAR05118
   valine [cytosol] + H+ [inner mitochondria] → H+ [mitochondria] + valine [mitochondria] Closed in the default model.

1115. Valine Reversible Mitochondrial Transport
   valine [cytosol] ⇌ valine [mitochondria]
   Evidence: PMID 11004451

1116. Valine Transport by B0At3
   chloride [extracellular] + Na+ [extracellular] + valine [extracellular] → chloride [cytosol] + Na+ [cytosol] + valine [cytosol]
   Genes: CLTRN and SLC6A18 Closed in the default model.

1117. MAR08917
   lysine [extracellular] + Na+ [extracellular] → lysine [cytosol] + Na+ [cytosol]
   Genes: SLC22A5 or SLC6A14 Closed in the default model.

1118. MAR09596
   chloride [extracellular] + lysine [extracellular] + 2 Na+ [extracellular] → chloride [cytosol] + lysine [cytosol] + 2 Na+ [cytosol]
   Genes: SLC6A9 or SLC6A14 Closed in the default model.

1119. MAR06373
   H+ [extracellular] + proline [extracellular] → H+ [cytosol] + proline [cytosol]
   Genes: SLC36A1 or SLC36A4 or SLC36A3 or SLC36A2
   Evidence: PMID 12748860 Closed in the default model.

1120. MAR04963
   glutamate [mitochondria] + proline [cytosol] → glutamate [cytosol] + proline [mitochondria]
   Evidence: PMID 11004451, 8898903 Closed in the default model.

1121. MAR04931
   cystine [extracellular] + glutamate [cytosol] → cystine [cytosol] + glutamate [extracellular]
   Genes: SLC7A11 and SLC3A2
   Evidence: PMID 14770309, 14770310

1122. MAR04932
   glutamate [extracellular] + H+ [extracellular] + K+ [cytosol] + 3 Na+ [extracellular] → glutamate [cytosol] + H+ [cytosol] + K+ [extracellular] + 3 Na+ [cytosol]
   Genes: SLC1A3 or SLC1A6 or SLC1A1 or SLC1A2 or SLC1A7
   Evidence: PMID 14530974 Closed in the default model.

1123. MAR05332
   ATP [cytosol] + glutamate [cytosol] + H2O [cytosol] → ADP [cytosol] + glutamate [extracellular] + H+ [cytosol] + Pi [cytosol]
   Genes: SLC17A6 or SLC17A7 or SLC17A8 Closed in the default model.

1124. MAR05330
   glutamate [extracellular] + Na+ [extracellular] → glutamate [cytosol] + Na+ [cytosol]
   Genes: SLC1A3 or SLC1A6 or SLC1A1 or SLC1A2 or SLC1A7 or SLC6A19 or SLC25A20
   Evidence: PMID 10823827 Closed in the default model.

1125. MAR03825
   aspartate [mitochondria] + glutamate [cytosol] + H+ [inner mitochondria] → aspartate [cytosol] + glutamate [mitochondria] + H+ [mitochondria]
   Genes: SLC25A13 or SLC25A12
   Evidence: PMID 14598172, 18406340 Closed in the default model.

1126. MAR09737
   aspartate [cytosol] → aspartate [extracellular] Closed in the default model.

1127. MAR05328
   aspartate [extracellular] + Na+ [extracellular] → aspartate [cytosol] + Na+ [cytosol]
   Genes: SLC1A3 or SLC1A6 or SLC1A1 or SLC1A2 or SLC25A20
   Evidence: PMID 10823827 Closed in the default model.

1128. MAR05447
   aspartate [extracellular] + H+ [extracellular] + K+ [cytosol] + 3 Na+ [extracellular] → aspartate [cytosol] + H+ [cytosol] + K+ [extracellular] + 3 Na+ [cytosol]
   Genes: SLC1A3 or SLC1A6 or SLC1A1 or SLC1A2 or SLC1A7
   Evidence: PMID 14530974 Closed in the default model.

1129. Aspartate Intake by System Asct-1 Transporter
   aspartate [extracellular] + Na+ [extracellular] + proline [cytosol] → aspartate [cytosol] + Na+ [cytosol] + proline [extracellular]
   Genes: SLC1A4
   Evidence: PMID 14502423, 11824937

1130. MAR08938
   2 Na+ [extracellular] + proline [extracellular] → 2 Na+ [cytosol] + proline [cytosol]
   Genes: SLC6A7 Closed in the default model.

1131. MAR05125
   proline [cytosol] + H+ [inner mitochondria] → H+ [mitochondria] + proline [mitochondria]
   Evidence: PMID 11004451 Closed in the default model.

1132. MAR05126
   proline [mitochondria] + H+ [inner mitochondria] → H+ [mitochondria] + proline [cytosol] Closed in the default model.

1133. Transport of L-Proline   via Proton Symport, Reversible, Lysosomal, EC 1.14.11.2
   H+ [lysosome] + proline [lysosome] ⇌ H+ [cytosol] + proline [cytosol]
   Genes: SLC36A1
   Evidence: PMID 11390972, 11959859

1134. Transport of L-Proline, Mitochondrial, EC 1.5.99.8
   proline [cytosol] → proline [mitochondria] Closed in the default model.

1135. Glutamate Intake by System Asct-1 Transporter
   glutamate [extracellular] + Na+ [extracellular] + proline [cytosol] → glutamate [cytosol] + Na+ [cytosol] + proline [extracellular]
   Genes: SLC1A4
   Evidence: PMID 14502423, 11824937

1136. MAR03864
   3-sulfinoalanine [mitochondria] + glutamate [cytosol] + H+ [inner mitochondria] → 3-sulfinoalanine [cytosol] + glutamate [mitochondria] + H+ [mitochondria]
   Genes: SLC25A13 or SLC25A12 Closed in the default model.

1137. MAR03863
   3-sulfinoalanine [cytosol] + aspartate [mitochondria] → 3-sulfinoalanine [mitochondria] + aspartate [cytosol]
   Genes: SLC25A13 or SLC25A12 Closed in the default model.

1138. MAR05122
   glutamate [cytosol] + H+ [cytosol] → glutamate [mitochondria] + H+ [mitochondria]
   Genes: SLC25A22 or SLC25A18
   Evidence: PMID 14598172, 8132483 Closed in the default model.

1139. MAR08888
   glutamate [cytosol] ⇌ glutamate [endoplasmic reticulum]

1140. Orotate-Glutamate Antiport, EC 3.1.1.31
   glutamate [cytosol] + orotate [extracellular] ⇌ glutamate [extracellular] + orotate [cytosol]
   Genes: SLC22A7

1141. Glutamate Transport by B0At3
   chloride [extracellular] + glutamate [extracellular] + Na+ [extracellular] → chloride [cytosol] + glutamate [cytosol] + Na+ [cytosol]
   Genes: CLTRN and SLC6A18 Closed in the default model.

1142. MAR04875
   orotate [cytosol] → orotate [extracellular]
   Evidence: PMID 7419607 Closed in the default model.

1143. Orotate Transporter
   H+ [extracellular] + orotate [extracellular] → H+ [cytosol] + orotate [cytosol]
   Evidence: PMID 21749716 Closed in the default model.

1144. MAR09617
   chloride [extracellular] + Na+ [extracellular] + proline [extracellular] → chloride [cytosol] + Na+ [cytosol] + proline [cytosol]
   Genes: SLC6A7 Closed in the default model.

1145. Transport of L-Proline by the Apical Imino Amino Acid Transporters
   chloride [extracellular] + 2 Na+ [extracellular] + proline [extracellular] → chloride [cytosol] + 2 Na+ [cytosol] + proline [cytosol]
   Genes: CLTRN and SLC6A20
   Evidence: PMID 19657969, 15632147, 18195088, 18400692 Closed in the default model.

1146. MAR05105
   H+ [cytosol] + ornithine [mitochondria] → H+ [mitochondria] + ornithine [cytosol]
   Genes: SLC25A15 or SLC25A2
   Evidence: PMID 14598172, 8132483 Closed in the default model.

1147. Mitochondrial Carrier (Mc) Tcdb:2.A.29.19.1
   citrulline [cytosol] + ornithine [mitochondria] → citrulline [mitochondria] + ornithine [cytosol]
   Genes: SLC25A2
   Evidence: PMID 14770309, 14770310 Closed in the default model.

1148. Citrulline Mitochondrial Transport via Proton Antiport, EC 3.2.1.14
   citrulline [mitochondria] → citrulline [cytosol]
   Genes: SLC25A15 or SLC25A2
   Evidence: PMID 14598172 Closed in the default model.

1149. MAR05953
   homoserine [cytosol] + ornithine [extracellular] → homoserine [extracellular] + ornithine [cytosol]
   Genes: SLC7A9 and SLC7A6 and SLC3A1
   Evidence: PMID 14770309, 14770310 Closed in the default model.

1150. MAR05115
   phenylalanine [cytosol] + H+ [inner mitochondria] → H+ [mitochondria] + phenylalanine [mitochondria]

1151. MAR05116
   phenylalanine [mitochondria] + H+ [inner mitochondria] → H+ [mitochondria] + phenylalanine [cytosol] Closed in the default model.

1152. Transport of L-Kynurenine
   phenylalanine [cytosol] + kynurenine [extracellular] → kynurenine [cytosol] + phenylalanine [extracellular]
   Genes: SLC7A8 Closed in the default model.

1153. Hydrolysis of Leucylleucine
   H2O + Leucylleucine ⇌ 2 leucine  (cytosol)
   Genes: LAP3
   Evidence: PMID 1908238, 1931152

1154. Hydrolysis of Glycylleucine
   H2O + Glycylleucine ⇌ glycine + leucine  (cytosol)
   Genes: DPEP1 or CNDP2
   Evidence: PMID 4074331, 964683

1155. Hydrolysis of Glycylsarcosine for Uptake
   H2O + Glycylsarcosine ⇌ glycine + sarcosine  (cytosol)
   Genes: TPP1
   Evidence: PMID 6746633, 4778946, 7171621, 3293467

1156. MAR04982
   sarcosine [cytosol] ⇌ sarcosine [extracellular]
   Evidence: PMID 11004451, 4684694, 5096515, 7388024

1157. MAR08731
   sarcosine [cytosol] ⇌ sarcosine [mitochondria]

1158. MAR03850
   sarcosine [cytosol] → sarcosine [peroxisome] Closed in the default model.

1159. MAR05107
   isoleucine [cytosol] + H+ [inner mitochondria] → H+ [mitochondria] + isoleucine [mitochondria] Closed in the default model.

1160. Transport of Isoleucine, Mitochondrial, EC 1.1.1.42
   isoleucine [cytosol] ⇌ isoleucine [mitochondria]
   Evidence: PMID 11004451

1161. MAR06325
   histidine [cytosol] + H+ [inner mitochondria] → H+ [mitochondria] + histidine [mitochondria]
   Genes: SLC25A2 Closed in the default model.

1162. MAR06326
   histidine [mitochondria] + H+ [inner mitochondria] → H+ [mitochondria] + histidine [cytosol]
   Genes: SLC25A2
   Evidence: PMID 14598172, 8132483 Closed in the default model.

1163. MAR09593
   chloride [extracellular] + histidine [extracellular] + 2 Na+ [extracellular] → chloride [cytosol] + histidine [cytosol] + 2 Na+ [cytosol]
   Genes: SLC6A9 or SLC6A14 Closed in the default model.

1164. MAR06380
   glutamine [extracellular] + H+ [cytosol] + Na+ [extracellular] → glutamine [cytosol] + H+ [extracellular] + Na+ [cytosol]
   Genes: SLC38A5 or SLC38A1 or SLC38A2 or SLC38A4 or SLC6A14
   Evidence: PMID 12845534 Closed in the default model.

1165. MAR08733
   D-serine [cytosol] + glutamine [extracellular] → D-serine [extracellular] + glutamine [cytosol]
   Genes: SLC7A10 and SLC3A2 Closed in the default model.

1166. MAR09191
   D-serine [extracellular] → D-serine [cytosol]
   Genes: SLC7A10 and SLC3A2 Closed in the default model.

1167. MAR08734
   D-serine [cytosol] + glycine [extracellular] → D-serine [extracellular] + glycine [cytosol]
   Genes: SLC7A10 and SLC3A2 Closed in the default model.

1168. Transport of L-Glutamine by Atb0 Transporter
   chloride [extracellular] + glutamine [extracellular] + 2 Na+ [extracellular] → chloride [cytosol] + glutamine [cytosol] + 2 Na+ [cytosol]
   Genes: SLC6A14
   Evidence: PMID 18195088 Closed in the default model.

1169. Glutamine Transport by B0At3
   chloride [extracellular] + glutamine [extracellular] + Na+ [extracellular] → chloride [cytosol] + glutamine [cytosol] + Na+ [cytosol]
   Genes: CLTRN and SLC6A18 Closed in the default model.

1170. MAR09606
   glycine [extracellular] + H+ [cytosol] + Na+ [extracellular] → glycine [cytosol] + H+ [extracellular] + Na+ [cytosol]
   Genes: SLC38A5 Closed in the default model.

1171. MAR09616
   chloride [extracellular] + glycine [extracellular] + Na+ [extracellular] → chloride [cytosol] + glycine [cytosol] + Na+ [cytosol]
   Genes: SLC6A5 or SLC6A9 Closed in the default model.

1172. Diffusion of Putriscine into the Endothelial Cells
   putrescine [extracellular] → putrescine [cytosol]
   Evidence: PMID 9505881, 11564949 Closed in the default model.

1173. MAR04959
   putrescine [cytosol] ⇌ putrescine [mitochondria]
   Evidence: PMID 1526979

1174. Transport of Hydroxy-Proline
   alanine [extracellular] + Na+ [extracellular] + trans-4-hydroxy-L-proline [cytosol] → alanine [cytosol] + Na+ [cytosol] + trans-4-hydroxy-L-proline [extracellular]
   Genes: SLC1A4
   Evidence: PMID 14502423, 17475673

1175. Transport of L-Oh-Proline by the Apical Imino Amino Acid Transporters in Kidney And Intestine
   chloride [extracellular] + 2 Na+ [extracellular] + trans-4-hydroxy-L-proline [extracellular] → chloride [cytosol] + 2 Na+ [cytosol] + trans-4-hydroxy-L-proline [cytosol]
   Genes: CLTRN and SLC6A20
   Evidence: PMID 19657969, 15632147, 18195088, 18400692, 19184091

1176. Transport of Trans-4-Hydroxy-L-Proline
   trans-4-hydroxy-L-proline [extracellular] ⇌ trans-4-hydroxy-L-proline [mitochondria]

1177. Alanine Transport by B0At3
   alanine [extracellular] + chloride [extracellular] + Na+ [extracellular] → alanine [cytosol] + chloride [cytosol] + Na+ [cytosol]
   Genes: CLTRN and SLC6A18 Closed in the default model.

1178. MAR09601
   beta-alanine [extracellular] + chloride [extracellular] + 2 Na+ [extracellular] → beta-alanine [cytosol] + chloride [cytosol] + 2 Na+ [cytosol]
   Genes: SLC6A6 or SLC6A9 or SLC6A14 Closed in the default model.

1179. MAR07736
   ATP [cytosol] + 3 beta-alanine [cytosol] + H2O [cytosol] → ADP [cytosol] + 3 beta-alanine [extracellular] + H+ [cytosol] + Pi [cytosol]
   Genes: SLC32A1

1180. MAR04952
   beta-alanine [extracellular] → beta-alanine [cytosol]
   Evidence: PMID 10721894, 11787643, 12269802, 12504794, 16955229, 17401668, 18599538, 3132542, 487087, 551321, 6418146, 7731061, 8010975, 8382624, 8654117, 8899554, 911815, 917262 Closed in the default model.

1181. MAR04953
   beta-alanine [cytosol] ⇌ beta-alanine [mitochondria]
   Evidence: PMID 10721894, 11787643, 12269802, 12504794, 16955229, 17401668, 18599538, 3132542, 487087, 551321, 6418146, 7731061, 8010975, 8382624, 8654117, 8899554, 911815, 917262

1182. B-Alanine Secretion via Secretory Vesicle (ATP Driven), EC 2.3.1.65
   ATP [cytosol] + beta-alanine [cytosol] + H2O [cytosol] → ADP [cytosol] + beta-alanine [extracellular] + H+ [cytosol] + Pi [cytosol]
   Genes: SLC32A1
   Evidence: PMID 12750892, 15383652 Closed in the default model.

1183. MAR09602
   beta-alanine [extracellular] + 2 chloride [extracellular] + 3 Na+ [extracellular] → beta-alanine [cytosol] + 2 chloride [cytosol] + 3 Na+ [cytosol]
   Genes: SLC6A12 Closed in the default model.

1184. Transport of Beta Alanine by Pat1 in Renal And Intestinal Cells
   beta-alanine [extracellular] + H+ [extracellular] → beta-alanine [cytosol] + H+ [cytosol]
   Genes: SLC36A1
   Evidence: PMID 17123464, 18400692, 11390972, 15345686, 18195088 Closed in the default model.

1185. MAR09603
   betaine [extracellular] + 2 chloride [extracellular] + 3 Na+ [extracellular] → betaine [cytosol] + 2 chloride [cytosol] + 3 Na+ [cytosol]
   Genes: SLC6A12 Closed in the default model.

1186. MAR09604
   4-aminobutyrate [extracellular] + 2 chloride [extracellular] + 3 Na+ [extracellular] → 4-aminobutyrate [cytosol] + 2 chloride [cytosol] + 3 Na+ [cytosol]
   Genes: SLC6A12

1187. MAR07738
   3 4-aminobutyrate [cytosol] + ATP [cytosol] + H2O [cytosol] → 3 4-aminobutyrate [extracellular] + ADP [cytosol] + H+ [cytosol] + Pi [cytosol]
   Genes: SLC32A1 Closed in the default model.

1188. MAR04691
   4-aminobutyrate [extracellular] + 2 Na+ [extracellular] → 4-aminobutyrate [cytosol] + 2 Na+ [cytosol]
   Genes: SLC6A13 or SLC6A12 or SLC6A11 or SLC6A1 Closed in the default model.

1189. MAR04692
   4-aminobutyrate [cytosol] ⇌ 4-aminobutyrate [mitochondria]

1190. GABA Secretion via Secretory Vesicle (ATP Driven)
   4-aminobutyrate [cytosol] + ATP [cytosol] + H2O [cytosol] → 4-aminobutyrate [extracellular] + ADP [cytosol] + H+ [cytosol] + Pi [cytosol]
   Genes: SLC32A1
   Evidence: PMID 12750892, 15383652 Closed in the default model.

1191. MAR08354
   4-aminobutyrate [extracellular] + H+ [extracellular] → 4-aminobutyrate [cytosol] + H+ [cytosol]
   Genes: SLC36A1 Closed in the default model.

1192. MAR09613
   4-aminobutyrate [extracellular] + chloride [extracellular] + 2 Na+ [extracellular] → 4-aminobutyrate [cytosol] + chloride [cytosol] + 2 Na+ [cytosol]
   Genes: SLC6A13 or SLC6A11 or SLC6A1 Closed in the default model.

1193. GABA Transport by Bgt
   4-aminobutyrate [extracellular] + chloride [extracellular] + Na+ [extracellular] → 4-aminobutyrate [cytosol] + chloride [cytosol] + Na+ [cytosol]
   Genes: SLC6A12 Closed in the default model.

1194. MAR09620
   chloride [extracellular] + choline [extracellular] + Na+ [extracellular] → chloride [cytosol] + choline [cytosol] + Na+ [cytosol]
   Genes: SLC5A7

1195. MAR04954
   choline [cytosol] → choline [extracellular]
   Genes: SLC44A1 or SLC22A2 or SLC44A2 or SLC44A5 or SLC44A3 or SLC22A1 or SLC22A5 or SLC44A4
   Evidence: PMID 16636297, 18632827, 8707261 Closed in the default model.

1196. MAR07734
   choline [extracellular] + Na+ [extracellular] → choline [cytosol] + Na+ [cytosol]
   Genes: SLC5A7 Closed in the default model.

1197. MAR08657
   choline [cytosol] ⇌ choline [mitochondria]

1198. MAR08361
   choline [cytosol] → choline [nucleus] Closed in the default model.

1199. MAR08524
   choline [cytosol] → choline [Golgi apparatus] Closed in the default model.

1200. MAR08526
   choline [cytosol] → choline [endoplasmic reticulum] Closed in the default model.

1201. Chloride Transport via Hydroxide Antiport (2:1), EC 2.7.3.2
   2 chloride [extracellular] + H2O [cytosol] → 2 chloride [cytosol] + H2O [extracellular]
   Genes: SLC26A6
   Evidence: PMID 12759755 Closed in the default model.

Subsystem: Transport reactions